One subsystem of 210.8698 (emmamglass/PATHGENN), a genome-scale metabolic model of Helicobacter pylori: 19 reactions and 21 genes.
The model file names no subsystems; reactions are grouped by the subsystem or pathway that their identifiers have in BiGG, VMH, KEGG or MetaCyc, so a group may be only a fragment of its pathway.
Identifiers like hpya:HPAKL117_00655 are KEGG genes, often of other species, which seem to stand in for this genome's matching genes.

1. Dahpsyn-Rxn.N, EC 2.5.1.54, 4.1.2.15
   Phosphoenolpyruvate + D-Erythrose4-phosphate + H2O → DAHP + Phosphate  (cytosol)
   Genes: hpya:HPAKL117_00655

2. 3-Dehydroquinate-Synthase-Rxn.D, EC 4.2.3.4
   DAHP → Phosphate + 5-Dehydroquinate  (cytosol)
   Genes: hen:HPSNT_01600

3. 3-DEHYDROQUINATE-DEHYDRATASE-RXN, EC 4.2.1.10
   5-Dehydroquinate ⇌ 3-Dehydroshikimate + H2O  (cytosol)
   Genes: hpy:HP1038

4. Shikimate 5-Dehydrogenase, EC 1.1.1.25, 1.1.1.282
   Shikimate + NADP ⇌ NADPH + H+ + 3-Dehydroshikimate  (cytosol)
   Genes: hpn:HPIN_06600

5. L-Arogenate hydro-lyase (decarboxylating), EC 4.2.1.51, 4.2.1.91
   Pretyrosine + H+ → L-Phenylalanine + H2O + CO2  (cytosol)
   Genes: ipo:Ilyop_1568 or lri:NCTC12151_00836

6. ATP:shikimate 3-phosphotransferase, EC 2.7.1.71
   ATP + Shikimate ⇌ ADP + H+ + 3-phosphoshikimate  (cytosol)
   Genes: hpp:HPP12_0156

7. 3-Phosphoshikimate 1-Carboxyvinyltransferase, EC 2.5.1.19
   3-phosphoshikimate + Phosphoenolpyruvate → Phosphate + 5-O--1-Carboxyvinyl-3-phosphoshikimate  (cytosol)
   Genes: hph:HPLT_05210 or rar:RIA_1481

8. Chorismate Synthase, EC 4.2.3.5
   5-O--1-Carboxyvinyl-3-phosphoshikimate → Phosphate + Chorismate  (cytosol)
   Genes: hpx:HMPREF0462_0722

9. ANS, EC 4.1.3.27
   Chorismate + L-Glutamine → Anthranilate + Pyruvate + L-Glutamate + H+  (cytosol)
   Genes: heb:U063_0325 or hpo:HMPREF4655_21475

10. ANPRT, EC 2.4.2.18
   Anthranilate + PRPP → PPi + H+ + N-5-phosphoribosyl-anthranilate  (cytosol)
   Genes: daa:AKL17_1428 or heb:U063_0326

11. Pra Isomerase, EC 5.3.1.24
   N-5-phosphoribosyl-anthranilate ⇌ 1-(2-carboxyphenylamino)-1-deoxyribulose 5-phosphate  (cytosol)
   Genes: hpc:HPPC_06290

12. 1-(2-Carboxyphenylamino)-1-deoxy-D-ribulose-5-phosphate, EC 4.1.1.48
   1-(2-carboxyphenylamino)-1-deoxyribulose 5-phosphate + H+ → Indoleglycerol phosphate + H2O + CO2  (cytosol)
   Genes: hpn:HPIN_01250 or hpc:HPPC_06290

13. (1S,2R)-1-C-(Indol-3-Yl)Glycerol 3-Phosphate D-Glyceraldehyde-3-Phosphate-Lyase, EC 4.1.2.8, 4.2.1.20
   Indoleglycerol phosphate ⇌ indol + Glyceraldehyde3-phosphate  (cytosol)
   Genes: hpp:HPP12_1244 or hpyi:K750_01985

14. L-Serine hydro-lyase (adding indoleglycerol-phosphate), EC 4.2.1.122, 4.2.1.20
   L-Serine + indol → L-Tryptophan + H2O  (cytosol)
   Genes: hpp:HPP12_1244 or hpyi:K750_01985

15. Chorismate Pyruvate-Lyase (Amino-Accepting; Anthranilate-Forming), EC 4.1.3.27
   NH3 + Chorismate → H2O + Pyruvate + H+ + Anthranilate  (cytosol)
   Genes: heb:U063_0325 or hpo:HMPREF4655_21475

16. Chorismate Mutase, EC 5.4.99.5
   Chorismate → Prephenate  (cytosol)
   Genes: hpm:HPSJM_01570

17. Prephenate Dehydratase, EC 4.2.1.51, 4.2.1.91
   Prephenate + H+ → Phenylpyruvate + H2O + CO2  (cytosol)
   Genes: ipo:Ilyop_1568 or lri:NCTC12151_00836

18. Prephenate Dehydrogenase, EC 1.3.1.12
   NAD + Prephenate → NADH + CO2 + p-hydroxyphenylpyruvate  (cytosol)
   Genes: hpv:HPV225_1418

19. L-arogenate:2-oxoglutarate aminotransferase, EC 2.6.1.57, 2.6.1.78
   Oxaloacetate + Pretyrosine ⇌ L-Aspartate + Prephenate  (cytosol)
   Genes: mdv:C5Q96_00430

Subsystem: Phenylalanine, tyrosine and tryptophan biosynthesis